AGORA2 Streptococcus sanguinis SK160: CoA synthesis
Organism: Streptococcus sanguinis SK160
10 reactions and 12 genes.

- 2-Dehydropantoate ⇌ 3-methyl-2-oxobutanoate + formaldehyde in the cytosol. 2 dehydropantoate formaldehyde lyase 3 methyl 2 oxobutanoate forming, encoded by HMPREF9384_RS08205.
- apoprotein + CoA → acyl carrier protein + H+ + adenosine 3,5-bismonophosphate(4-) in the cytosol. acyl-carrier protein synthase (EC 2.7.8.7), encoded by HMPREF9384_RS05970 or (WP_002912329.1 or HMPREF9384_RS03630).
- 2-Dehydropantoate + H+ + NADPH ⇌ NADP+ + (R)-Pantoate in the cytosol. 2 dehydropantoate 2 reductase (EC 1.1.1.169), encoded by HMPREF9384_RS06575 or WP_002911758.1.
- ATP + (R)-Pantothenate → D-4-Phosphopantothenate + ADP + H+ in the cytosol. Pantothenate Kinase (EC 2.7.1.33), encoded by 888812.3.1496_8.peg.
- D-4-Phosphopantothenate + ATP + L-cysteine → N-((R)-4-Phosphopantothenoyl)-L-cysteine + AMP + H+ + Diphosphate in the cytosol. Phosphopantothenate-Cysteine Ligase (EC 6.3.2.-, 6.3.2.5), encoded by HMPREF9384_RS02960.
- N-((R)-4-Phosphopantothenoyl)-L-cysteine + H+ → CO2 + Pantetheine 4-phosphate in the cytosol. Phosphopantothenoylcysteine Decarboxylase (EC 4.1.1.36), encoded by 888812.3.1656.peg.
- ATP + H+ + Pantetheine 4-phosphate → Dephospho-CoA + Diphosphate in the cytosol. Phosphopantetheine Adenylyltransferase (Ec 2.7.7.3), encoded by 888812.3.1100_15.peg.
- ATP + Dephospho-CoA → ADP + CoA + H+ in the cytosol. Dephospho Coenzyme A Kinase (EC 2.7.1.24), encoded by 888812.3.2033_12.peg.
- ATP + pantetheine ⇌ ADP + H+ + Pantetheine 4-phosphate in the cytosol. ATP:Pantothenate 4-Phosphotransferase (EC 2.7.1.33), encoded by 888812.3.1496_8.peg.
- D-4-Phosphopantothenate + CTP + L-cysteine → N-((R)-4-Phosphopantothenoyl)-L-cysteine + CMP + H+ + Diphosphate in the cytosol. (R)-4-Phosphopantothenate:L-Cysteine Ligase Ec:6.3.2.5, encoded by 888812.3.1655.peg.